output_orthofinder_from_HS (PaulineGHG/aucomana): peptidoglycan recycling II
Organism: an organism or community that the file does not name
4 reactions and 8 genes.

1. N-acetylmuramoyl-L-alanine amidase (RXN0-5225)
   GlcNAc-1,6-anhMurNAc-L-Ala-γ-D-Glu-DAP-D-Ala + H2O -> N-acetyl-β-D-glucosamine-1,6-anhydro-N-acetyl-β-D-muramate + L-alanyl-γ-D-glutamyl-meso-2,6-diaminopimeloyl-D-alanine  (cytosol)
   Genes: (LF82_0082) or (LF82_0083) or (LF82_0086) or (LF82_0081) or (LF82_2667)

2. beta-N-acetylhexosaminidase (RXN0-5226)
   N-acetyl-β-D-glucosamine-1,6-anhydro-N-acetyl-β-D-muramate + H2O -> N-acetyl-β-D-glucosamine + 1,6-anhydro-N-acetyl-β-muramate  (cytosol)
   Genes: LF82_1445

3. muramoyltetrapeptide carboxypeptidase (RXN0-5227)
   L-alanyl-γ-D-glutamyl-meso-2,6-diaminopimeloyl-D-alanine + H2O -> L-alanyl-γ-D-glutamyl-meso-diaminopimelate + D-alanine  (cytosol)
   Genes: LF82_1171

4. UDP-N-acetylmuramate:L-alanyl-gamma-D-glutamyl- meso-diaminopimelate ligase (RXN0-2361)
   UDP-N-acetyl-α-D-muramate + L-alanyl-γ-D-glutamyl-meso-diaminopimelate + ATP -> H+ + UDP-N-acetyl-α-D-muramoyl-L-alanyl-γ-D-glutamyl-meso-2,6-diaminopimelate + ADP + phosphate  (cytosol)
   Genes: LF82_1383

Genes: LF82_1383, LF82_0082, LF82_0083, LF82_0086, LF82_0081, LF82_2667, LF82_1445, LF82_1171